One subsystem of 376_genome (pavan-kumar-s/community_modelling), a genome-scale metabolic model of an organism or community that the file does not name: 18 reactions and 3 genes.

- Phosphate + Adenosine ⇌ Adenine + Ribose 1-phosphate in the cytosol. Adenosine:phosphate alpha-D-ribosyltransferase (EC 2.4.2.1), encoded by NODE_9_164761_164033.
- PRPP + Adenine → H+ + AMP + PPi in the cytosol. AMP:diphosphate phospho-D-ribosyltransferase (EC 2.4.2.7), encoded by NODE_1_614829_614302.
- Phosphate + Deoxyadenosine ⇌ Adenine + deoxyribose-1-phosphate in the cytosol. Deoxyadenosine:orthophosphate ribosyltransferase (EC 2.4.2.1), encoded by NODE_9_164761_164033.
- Phosphate + Deoxyguanosine ⇌ Guanine + deoxyribose-1-phosphate in the cytosol. Deoxyguanosine:orthophosphate ribosyltransferase (EC 2.4.2.1), encoded by NODE_9_164761_164033.
- PRPP + Guanine → H+ + PPi + GMP in the cytosol. GMP:diphosphate 5-phospho-alpha-D-ribosyltransferase (EC 2.4.2.7), encoded by NODE_1_614829_614302 or NODE_4_506931_507494.
- Phosphate + Guanosine ⇌ Ribose 1-phosphate + Guanine in the cytosol. guanosine:phosphate alpha-D-ribosyltransferase (EC 2.4.2.1), encoded by NODE_9_164761_164033.
- Phosphate + Inosine ⇌ Ribose 1-phosphate + HYXN in the cytosol. inosine:phosphate alpha-D-ribosyltransferase (EC 2.4.2.1), encoded by NODE_9_164761_164033.
- PRPP + HYXN → H+ + PPi + IMP in the cytosol. IMP:diphosphate phospho-D-ribosyltransferase (EC 2.4.2.8), no gene assigned.
- Phosphate + Deoxyinosine ⇌ HYXN + deoxyribose-1-phosphate in the cytosol. Deoxyinosine:orthophosphate ribosyltransferase (EC 2.4.2.1), encoded by NODE_9_164761_164033.
- Phosphate + Deoxyuridine ⇌ Uracil + deoxyribose-1-phosphate in the cytosol. deoxyuridine:orthophosphate 2-deoxy-D-ribosyltransferase (EC 2.4.2.1), encoded by NODE_9_164761_164033.
- Phosphate + Nebularine ⇌ Ribose 1-phosphate + Purine in the cytosol. purine-nucleoside:phosphate ribosyltransferase (EC 2.4.2.1), encoded by NODE_9_164761_164033.
- Phosphate + N-Ribosylnicotinamide → H+ + Ribose 1-phosphate + Nicotinamide in the cytosol. N-Ribosylnicotinamide:orthophosphate ribosyltransferase (EC 2.4.2.1), encoded by NODE_9_164761_164033.
- Phosphate + Nicotinate D-ribonucleoside → H+ + Ribose 1-phosphate + Niacin in the cytosol. Nicotinate D-ribonucleoside:orthophosphate ribosyltransferase (EC 2.4.2.1), encoded by NODE_9_164761_164033.
- Phosphate + Xanthosine → Ribose 1-phosphate + XAN in the cytosol. Xanthosine:orthophosphate ribosyltransferase (EC 2.4.2.1), encoded by NODE_9_164761_164033.
- PRPP + XAN → H+ + PPi + XMP in the cytosol. XMP:pyrophosphate phosphoribosyltransferase (EC 2.4.2.22), encoded by NODE_4_506931_507494.
- PRPP + Mercaptopurine ⇌ PPi + 6-Thioinosine 5'-monophosphate in the cytosol. 6-thioinosine 5'-monophosphate:diphosphate phospho-D-ribosyltransferase (EC 2.4.2.8), no gene assigned.
- PRPP + 6-Methylmercaptopurine → PPi + 6-Methylthioinosine-5'-monophosphate in the cytosol. 6-methylthiopurine 5'-monophosphate ribonucleotide:diphosphate phospho-D-ribosyltransferase (EC 2.4.2.8), no gene assigned.
- PRPP + Thioguanine ⇌ PPi + 6-Thioguanosine monophosphate in the cytosol. 6-thioguanosine monophosphate:diphosphate phospho-D-ribosyltransferase (EC 2.4.2.8), no gene assigned.

Subsystem: guanine and guanosine salvage